# Thiamine metabolism - Pseudomonas chlororaphis subsp. piscium
KEGG pathway pchp00730
Organism: Pseudomonas chlororaphis subsp. piscium (Prokaryotes > Bacteria > other Gammaproteobacteria > Pseudomonas)
Derived from the reference map by orthology, which does not show that the pathway is active here.
Only part of this genome's gene assignments is listed here.
Class: Metabolism > Metabolism of cofactors and vitamins

Thiamine biosynthesis, prokaryotes, AIR (+ DXP/glycine) => TMP/TPP (module M00895, partly present)
(1) Sulfur-carrier protein => Adenylyl-[sulfur-carrier protein]. Reaction R07459.
(2) Adenylyl-[sulfur-carrier protein] => Thiocarboxy-[sulfur-carrier protein]. [Enzyme]-S-sulfanylcysteine + Adenylyl-[sulfur-carrier protein] + Reduced acceptor <=> AMP + Thiocarboxy-[sulfur-carrier protein] + [Enzyme]-cysteine + Acceptor (R07461, EC 2.8.1.4). Catalysed by tRNA uracil 4-sulfurtransferase: C4K32_0401.
(3) New starting compound: Glycine => Iminoglycine. Glycine + Oxygen <=> Iminoglycine + Hydrogen peroxide (R07463, EC 1.4.3.19). Catalysed by glycine oxidase: C4K32_5395.
(4) 1-Deoxy-D-xylulose 5-phosphate + Iminoglycine + Thiocarboxy-[sulfur-carrier protein] => 2-[(2R,5Z)-2-Carboxy-4-methylthiazol-5(2H)-ylidene]ethyl phosphate. 1-Deoxy-D-xylulose 5-phosphate + Iminoglycine + Thiocarboxy-[sulfur-carrier protein] <=> 2-[(2R,5Z)-2-Carboxy-4-methylthiazol-5(2H)-ylidene]ethyl phosphate + Sulfur-carrier protein + 2 H2O (R10247, EC 2.8.1.10). Catalysed by thiazole synthase: C4K32_5930.
(5) 2-[(2R,5Z)-2-Carboxy-4-methylthiazol-5(2H)-ylidene]ethyl phosphate => 2-(2-Carboxy-4-methylthiazol-5-yl)ethyl phosphate. Reaction R09977.
(6) New starting compound: Aminoimidazole ribotide => 4-Amino-2-methyl-5-(phosphooxymethyl)pyrimidine. Aminoimidazole ribotide + S-Adenosyl-L-methionine <=> 4-Amino-2-methyl-5-(phosphooxymethyl)pyrimidine + 5'-Deoxyadenosine + L-Methionine + Formate + CO (R03472, EC 4.1.99.17). Catalysed by phosphomethylpyrimidine synthase: C4K32_0545.
(7) 4-Amino-2-methyl-5-(phosphooxymethyl)pyrimidine => 4-Amino-5-hydroxymethyl-2-methylpyrimidine diphosphate. ATP + 4-Amino-2-methyl-5-(phosphooxymethyl)pyrimidine <=> ADP + 4-Amino-5-hydroxymethyl-2-methylpyrimidine diphosphate (R04509, EC 2.7.4.7). Catalysed by hydroxymethylpyrimidine/phosphomethylpyrimidine kinase: C4K32_5505.
(8) 4-Amino-5-hydroxymethyl-2-methylpyrimidine diphosphate + 2-(2-Carboxy-4-methylthiazol-5-yl)ethyl phosphate => Thiamin monophosphate. 4-Amino-5-hydroxymethyl-2-methylpyrimidine diphosphate + 2-(2-Carboxy-4-methylthiazol-5-yl)ethyl phosphate <=> Thiamin monophosphate + Diphosphate + CO2 (R10712, EC 2.5.1.3). Catalysed by thiamine-phosphate pyrophosphorylase: C4K32_5506.
(9) Thiamin monophosphate => Thiamin diphosphate. ATP + Thiamin monophosphate <=> ADP + Thiamin diphosphate (R00617, EC 2.7.4.16). Catalysed by thiamine-monophosphate kinase: C4K32_5582.

Thiamine salvage pathway, HMP/HET => TMP (module M00899, partly present)
(1) 5-(2-Hydroxyethyl)-4-methylthiazole => 4-Methyl-5-(2-phosphooxyethyl)thiazole. Reaction R04448.
(2) New starting compound: 4-Amino-5-hydroxymethyl-2-methylpyrimidine => 4-Amino-2-methyl-5-(phosphooxymethyl)pyrimidine. ATP + 4-Amino-5-hydroxymethyl-2-methylpyrimidine <=> ADP + 4-Amino-2-methyl-5-(phosphooxymethyl)pyrimidine (R03471, EC 2.7.1.49). Catalysed by hydroxymethylpyrimidine/phosphomethylpyrimidine kinase: C4K32_5505.
(3) 4-Amino-2-methyl-5-(phosphooxymethyl)pyrimidine => 4-Amino-5-hydroxymethyl-2-methylpyrimidine diphosphate. Reaction R04509 (C4K32_5505), as in step 7 of module M00895.
(4) 4-Amino-5-hydroxymethyl-2-methylpyrimidine diphosphate + 4-Methyl-5-(2-phosphooxyethyl)thiazole => Thiamin monophosphate. 4-Amino-5-hydroxymethyl-2-methylpyrimidine diphosphate + 4-Methyl-5-(2-phosphooxyethyl)thiazole <=> Diphosphate + Thiamin monophosphate (R03223, EC 2.5.1.3). Catalysed by thiamine-phosphate pyrophosphorylase: C4K32_5506.

Further reactions
  Thiamin monophosphate => Thiamine. Thiamin monophosphate + H2O <=> Thiamine + Orthophosphate (R02135, EC 3.1.3.100). Catalysed by ribosome biogenesis GTPase / thiamine phosphate phosphatase: C4K32_0566.
  Thiamin diphosphate => Thiamin monophosphate. Thiamin diphosphate + H2O <=> Thiamin monophosphate + Orthophosphate (R00615, EC 3.6.1.-). Catalysed by ribosome biogenesis GTPase / thiamine phosphate phosphatase: C4K32_0566.
  Thiamin diphosphate => Thiamin triphosphate. Thiamin diphosphate + ADP <=> Thiamin triphosphate + AMP (R11319, EC 2.7.4.3). Catalysed by adenylate kinase: C4K32_1218.
  D-Glyceraldehyde 3-phosphate + Pyruvate => 1-Deoxy-D-xylulose 5-phosphate. Pyruvate + D-Glyceraldehyde 3-phosphate <=> 1-Deoxy-D-xylulose 5-phosphate + CO2 (R05636, EC 2.2.1.7). Catalysed by 1-deoxy-D-xylulose-5-phosphate synthase: C4K32_5575.
